One subsystem of 1054460.4 (emmamglass/ProbioticsAndWomensHealth), a genome-scale metabolic model of Streptococcus pseudopneumoniae IS7493: 3 reactions and 5 genes.
The model file names no subsystems; reactions are grouped by the subsystem or pathway that their identifiers have in BiGG, VMH, KEGG or MetaCyc, so a group may be only a fragment of its pathway.
The model names genes by KEGG entries, such as std:SPPN_08310. These are probably homologs, not this organism's own genes.

1. ALAR, EC 5.1.1.1
   L-Alanine <-> D-Alanine  (cytosol)
   Genes: std:SPPN_08310 or ckp:ckrop_1741

2. D-Alanine:poly(ribitol phosphate) ligase (AMP-forming), EC 6.1.1.13
   D-Alanine + (Ribitol phosphate)n + ATP <-> O-D-Alanyl-poly(ribitol phosphate) + PPi + AMP + H+  (cytosol)
   Genes: spn:SP_2174 or std:SPPN_11120

3. ALAALAr, EC 6.3.2.4
   ATP + 2 D-Alanine -> ADP + Phosphate + H+ + Ala-Ala  (cytosol)
   Genes: std:SPPN_08130

Subsystem: D-Alanine metabolism